One subsystem of 16bestgem Thalassiosira pseudonana, a genome-scale metabolic model of Thalassiosira pseudonana: 3 reactions and 9 genes.

reaction | equation | compartment | EC | gene rule | PMID
4-hydroxybenzoate decaprenyltransferase | all-trans-decaprenyl diphosphate + 4-Hydroxybenzoate -> 4-hydroxy-3-decaprenylbenzoate + diphosphate | cytosol | - | THAPSDRAFT_36738 | -
RXN-9235 | S-adenosyl-L-methionine + all trans-decaprenyl-2-methoxy-6-1,4-benzoquinol -> H+ + 6-methoxy-3-methyl-2-all-trans-decaprenyl-1,4-benzoquinol + S-adenosyl-L-homocysteine | cytosol | - | (THAPSDRAFT_5101) or (THAPSDRAFT_24082) or (THAPSDRAFT_22816) or (THAPSDRAFT_22115) or (THAPSDRAFT_36527) or (THAPSDRAFT_4525 and THAPSDRAFT_25905) | -
3-demethylubiquinone-10 3-O-methyltransferase | S-adenosyl-L-methionine + 3-demethylubiquinol-10 -> H+ + ubiquinol-10 + S-adenosyl-L-homocysteine | cytosol | - | THAPS_35408 | -

Subsystem: ubiquinol-10 biosynthesis (prokaryotic)